KBase model GCF_000739475.1: Propanoate metabolism
Organism: Borreliella valaisiana Tom4006
5 reactions and 3 genes.
The model file names no subsystems; reactions are grouped by the subsystem or pathway that their identifiers have in BiGG, VMH, KEGG or MetaCyc, so a group may be only a fragment of its pathway.

- Glycerone-phosphate => Phosphate + 2-Oxopropanal in the cytosol. glycerone-phosphate phosphate-lyase (methylglyoxal-forming) (EC 4.2.3.3), encoded by P613_RS01775. KEGG R01016.
- Phosphate + Propionyl-CoA <=> CoA + Propionyl phosphate in the cytosol. propanoyl-CoA:phosphate propanoyltransferase (EC 2.3.1.-, 2.3.1.222, 2.3.1.8), encoded by P613_RS02925. KEGG R00921.
- ATP + Propionate <=> ADP + Propionyl phosphate in the cytosol. ATP:propanoate phosphotransferase (EC 2.7.2.1, 2.7.2.15), encoded by P613_RS03110. KEGG R01353.
- NADH + H+ + L-Lactaldehyde => NAD + 1,2-Propanediol in the cytosol. Propane-1,2-diol:NAD+ oxidoreductase (EC 1.1.1.77), no gene assigned. KEGG R02257.
- 1,2-Propanediol => H2O + Propanal in the cytosol. Propane-1,2-diol hydro-lyase (EC 4.2.1.28), no gene assigned. KEGG R02376.